One subsystem of AGORA2 Salmonella enterica subsp enterica serovar Agona str SH10GFN094, a genome-scale metabolic model of Salmonella enterica subsp enterica serovar Agona str SH10GFN094, version 2.01: 131 reactions and 11 genes.

1. 2-methylpropionyl-ACPmalonyl-[acyl-carrier-protein] C-acyltransferase (decarboxylating), EC 2.3.1.41
   2-methylpropionyl-ACP,isobutyryl-ACP + proton + Malonyl-[acyl-carrier protein] => 4-methyl-3-oxo-pentanoyl-ACP + acyl carrier protein + Carbon dioxide  (cytosol)
   Genes: F515_RS40240 and F515_RS40260
   MetaNetX MNXR47568

2. 4-methyl-3-oxo-pentanoyl-ACPNADP+ oxidoreductase, EC 1.1.1.100
   4-methyl-3-oxo-pentanoyl-ACP + proton + Nicotinamide adenine dinucleotide phosphate - reduced <=> 4-methyl-3-hydroxy-pentanoyl-ACP + Nicotinamide adenine dinucleotide phosphate  (cytosol)
   Genes: F515_RS40250
   MetaNetX MNXR27684

3. 3-methylbutanoyl-ACPmalonyl-[acyl-carrier-protein] C-acyltransferase (decarboxylating), EC 2.3.1.41
   3-methylbutanoyl-ACP,isovaleryl-ACP + proton + Malonyl-[acyl-carrier protein] => 5-methyl-3-oxo-hexanoyl-ACP + acyl carrier protein + Carbon dioxide  (cytosol)
   Genes: F515_RS40240 and F515_RS40260
   MetaNetX MNXR47561

4. 5-methyl-3-oxo-hexanoyl-ACPNADP+ oxidoreductase, EC 1.1.1.100
   5-methyl-3-oxo-hexanoyl-ACP + proton + Nicotinamide adenine dinucleotide phosphate - reduced <=> 5-methyl-3-hydroxy-hexanoyl-ACP + Nicotinamide adenine dinucleotide phosphate  (cytosol)
   Genes: F515_RS40250
   MetaNetX MNXR27659

5. 5-methyl-3-hydroxy-hexanoyl-ACP hydro-lyase, EC 4.2.1.59
   5-methyl-3-hydroxy-hexanoyl-ACP => 5-methyl-trans-hex-2-enoyl-ACP + Water  (cytosol)
   MetaNetX MNXR27660

6. 5-methyl-trans-hex-2-enoyl-ACPNAD+ oxidoreductase (A-specific), EC 1.3.1.9
   5-methyl-trans-hex-2-enoyl-ACP + proton + Nicotinamide adenine dinucleotide - reduced => 5-methyl-hexanoyl-ACP + Nicotinamide adenine dinucleotide  (cytosol)
   Genes: F515_RS42765
   MetaNetX MNXR27713

7. 5-methyl-hexanoyl-ACPmalonyl-[acyl-carrier-protein] C-acyltransferase (decarboxylating), EC 2.3.1.41
   5-methyl-hexanoyl-ACP + proton + Malonyl-[acyl-carrier protein] => 7-methyl-3-oxo-octanoyl-ACP + acyl carrier protein + Carbon dioxide  (cytosol)
   Genes: F515_RS40260 and F515_RS40240
   MetaNetX MNXR47562

8. 7-methyl-3-oxo-octanoyl-ACPNADP+ oxidoreductase, EC 1.1.1.100
   7-methyl-3-oxo-octanoyl-ACP + proton + Nicotinamide adenine dinucleotide phosphate - reduced <=> 7-methyl-3-hydroxy-octanoyl-ACP + Nicotinamide adenine dinucleotide phosphate  (cytosol)
   Genes: F515_RS40250
   MetaNetX MNXR27663

9. 7-methyl-3-hydroxy-octanoyl-ACP hydro-lyase, EC 4.2.1.59
   7-methyl-3-hydroxy-octanoyl-ACP => 7-methyl-trans-oct-2-enoyl-ACP + Water  (cytosol)
   MetaNetX MNXR27664

10. 7-methyl-trans-oct-2-enoyl-ACPNAD+ oxidoreductase (A-specific), EC 1.3.1.9
   7-methyl-trans-oct-2-enoyl-ACP + proton + Nicotinamide adenine dinucleotide - reduced => 7-methyl-octanoyl-ACP + Nicotinamide adenine dinucleotide  (cytosol)
   Genes: F515_RS42765
   MetaNetX MNXR27714

11. 7-methyl-octanoyl-ACPmalonyl-[acyl-carrier-protein] C-acyltransferase (decarboxylating), EC 2.3.1.41
   7-methyl-octanoyl-ACP + proton + Malonyl-[acyl-carrier protein] => 9-methyl-3-oxo-decanoyl-ACP + acyl carrier protein + Carbon dioxide  (cytosol)
   Genes: F515_RS40260 and F515_RS40240
   MetaNetX MNXR47563

12. 9-methyl-3-oxo-decanoyl-ACPNADP+ oxidoreductase, EC 1.1.1.100
   9-methyl-3-oxo-decanoyl-ACP + proton + Nicotinamide adenine dinucleotide phosphate - reduced <=> 9-methyl-3-hydroxy-decanoyl-ACP + Nicotinamide adenine dinucleotide phosphate  (cytosol)
   Genes: F515_RS40250
   MetaNetX MNXR27667

13. 9-methyl-3-hydroxy-decanoyl-ACP hydro-lyase, EC 4.2.1.59
   9-methyl-3-hydroxy-decanoyl-ACP => 9-methyl-trans-dec-2-enoyl-ACP + Water  (cytosol)
   MetaNetX MNXR27668

14. 9-methyl-trans-dec-2-enoyl-ACPNAD+ oxidoreductase (A-specific), EC 1.3.1.9
   9-methyl-trans-dec-2-enoyl-ACP + proton + Nicotinamide adenine dinucleotide - reduced => 9-methyl-decanoyl-ACP + Nicotinamide adenine dinucleotide  (cytosol)
   Genes: F515_RS42765
   MetaNetX MNXR27715

15. 9-methyl-decanoyl-ACPmalonyl-[acyl-carrier-protein] C-acyltransferase (decarboxylating), EC 2.3.1.41
   9-methyl-decanoyl-ACP + proton + Malonyl-[acyl-carrier protein] => 11-methyl-3-oxo-dodecanoyl-ACP + acyl carrier protein + Carbon dioxide  (cytosol)
   Genes: F515_RS40240 and F515_RS40260
   MetaNetX MNXR47564

16. 11-methyl-3-oxo-dodecanoyl-ACPNADP+ oxidoreductase, EC 1.1.1.100
   11-methyl-3-oxo-dodecanoyl-ACP + proton + Nicotinamide adenine dinucleotide phosphate - reduced <=> 11-methyl-3-hydroxy-dodecanoyl-ACP + Nicotinamide adenine dinucleotide phosphate  (cytosol)
   Genes: F515_RS40250
   MetaNetX MNXR27671

17. 11-methyl-3-hydroxy-dodecanoyl-ACP hydro-lyase, EC 4.2.1.59
   11-methyl-3-hydroxy-dodecanoyl-ACP => 11-methyl-trans-dodec-2-enoyl-ACP + Water  (cytosol)
   MetaNetX MNXR27672

18. 11-methyl-trans-dodec-2-enoyl-ACPNAD+ oxidoreductase (A-specific), EC 1.3.1.9
   11-methyl-trans-dodec-2-enoyl-ACP + proton + Nicotinamide adenine dinucleotide - reduced => 11-methyl-dodecanoyl-ACP + Nicotinamide adenine dinucleotide  (cytosol)
   Genes: F515_RS42765
   MetaNetX MNXR27716

19. 11-methyl-dodecanoyl-ACPmalonyl-[acyl-carrier-protein] C-acyltransferase (decarboxylating), EC 2.3.1.41
   11-methyl-dodecanoyl-ACP + proton + Malonyl-[acyl-carrier protein] => 13-methyl-3-oxo-tetra-decanoyl-ACP + acyl carrier protein + Carbon dioxide  (cytosol)
   Genes: F515_RS40240 and F515_RS40260
   MetaNetX MNXR47565

20. 13-methyl-3-oxo-tetra-decanoyl-ACPNADP+ oxidoreductase, EC 1.1.1.100
   13-methyl-3-oxo-tetra-decanoyl-ACP + proton + Nicotinamide adenine dinucleotide phosphate - reduced <=> 13-methyl-3-hydroxy-tetra-decanoyl-ACP + Nicotinamide adenine dinucleotide phosphate  (cytosol)
   Genes: F515_RS40250
   MetaNetX MNXR27675

21. 13-methyl-3-hydroxy-tetra-decanoyl-ACP hydro-lyase, EC 4.2.1.59
   13-methyl-3-hydroxy-tetra-decanoyl-ACP => 13-methyl-trans-tetra-dec-2-enoyl-ACP + Water  (cytosol)
   MetaNetX MNXR27676

22. 13-methyl-trans-tetra-dec-2-enoyl-ACPNAD+ oxidoreductase (A-specific), EC 1.3.1.9
   13-methyl-trans-tetra-dec-2-enoyl-ACP + proton + Nicotinamide adenine dinucleotide - reduced => 13-methyl-tetra-decanoyl-ACP + Nicotinamide adenine dinucleotide  (cytosol)
   Genes: F515_RS42765
   MetaNetX MNXR27717

23. 13-methyl-tetra-decanoyl-ACPmalonyl-[acyl-carrier-protein] C-acyltransferase (decarboxylating), EC 2.3.1.41
   13-methyl-tetra-decanoyl-ACP + proton + Malonyl-[acyl-carrier protein] => 15-methyl-3-oxo-hexa-decanoyl-ACP + acyl carrier protein + Carbon dioxide  (cytosol)
   Genes: F515_RS40240 and F515_RS40260
   MetaNetX MNXR47566

24. 15-methyl-3-oxo-hexa-decanoyl-ACPNADP+ oxidoreductase, EC 1.1.1.100
   15-methyl-3-oxo-hexa-decanoyl-ACP + proton + Nicotinamide adenine dinucleotide phosphate - reduced <=> 15-methyl-3-hydroxy-hexa-decanoyl-ACP + Nicotinamide adenine dinucleotide phosphate  (cytosol)
   Genes: F515_RS40250
   MetaNetX MNXR27679

25. 15-methyl-3-hydroxy-hexa-decanoyl-ACP hydro-lyase, EC 4.2.1.59
   15-methyl-3-hydroxy-hexa-decanoyl-ACP => 15-methyl-trans-hexa-dec-2-enoyl-ACP + Water  (cytosol)
   MetaNetX MNXR27680

26. 15-methyl-trans-hexa-dec-2-enoyl-ACPNAD+ oxidoreductase (A-specific), EC 1.3.1.9
   15-methyl-trans-hexa-dec-2-enoyl-ACP + proton + Nicotinamide adenine dinucleotide - reduced => 15-methyl-hexa-decanoyl-ACP + Nicotinamide adenine dinucleotide  (cytosol)
   Genes: F515_RS42765
   MetaNetX MNXR27718

27. 4-methyl-3-oxo-hexanoyl-ACPmalonyl-[acyl-carrier-protein] C-acyltransferase (decarboxylating), EC 2.3.1.41
   2-methylbutanoyl-ACP,2-methylbutyryl-ACP + proton + Malonyl-[acyl-carrier protein] => 4-methyl-3-oxo-hexanoyl-ACP + acyl carrier protein + Carbon dioxide  (cytosol)
   Genes: F515_RS40240 and F515_RS40260
   MetaNetX MNXR47554

28. 4-methyl-3-oxo-hexanoyl-ACPNADP+ oxidoreductase, EC 1.1.1.100
   4-methyl-3-oxo-hexanoyl-ACP + proton + Nicotinamide adenine dinucleotide phosphate - reduced <=> 4-methyl-3-hydroxy-hexanoyl-ACP + Nicotinamide adenine dinucleotide phosphate  (cytosol)
   Genes: F515_RS40250
   MetaNetX MNXR27634

29. 4-methyl-3-hydroxy-hexanoyl-ACP hydro-lyase, EC 4.2.1.59
   4-methyl-3-hydroxy-hexanoyl-ACP => 4-methyl-trans-hex-2-enoyl-ACP + Water  (cytosol)
   MetaNetX MNXR27635

30. 4-methyl-trans-hex-2-enoyl-ACPNAD+ oxidoreductase (A-specific), EC 1.3.1.9
   4-methyl-trans-hex-2-enoyl-ACP + proton + Nicotinamide adenine dinucleotide - reduced => 4-methyl-hexanoyl-ACP + Nicotinamide adenine dinucleotide  (cytosol)
   Genes: F515_RS42765
   MetaNetX MNXR27707

31. 4-methyl-hexanoyl-ACPmalonyl-[acyl-carrier-protein] C-acyltransferase (decarboxylating), EC 2.3.1.41
   4-methyl-hexanoyl-ACP + proton + Malonyl-[acyl-carrier protein] => 6-methyl-3-oxo-octanoyl-ACP + acyl carrier protein + Carbon dioxide  (cytosol)
   Genes: F515_RS40260 and F515_RS40240
   MetaNetX MNXR47555

32. 6-methyl-3-oxo-octanoyl-ACPNADP+ oxidoreductase, EC 1.1.1.100
   6-methyl-3-oxo-octanoyl-ACP + proton + Nicotinamide adenine dinucleotide phosphate - reduced <=> 6-methyl-3-hydroxy-octanoyl-ACP + Nicotinamide adenine dinucleotide phosphate  (cytosol)
   Genes: F515_RS40250
   MetaNetX MNXR27638

33. 6-methyl-3-hydroxy-octanoyl-ACP hydro-lyase, EC 4.2.1.59
   6-methyl-3-hydroxy-octanoyl-ACP => 6-methyl-trans-oct-2-enoyl-ACP + Water  (cytosol)
   MetaNetX MNXR27639

34. 6-methyl-trans-oct-2-enoyl-ACPNAD+ oxidoreductase (A-specific), EC 1.3.1.9
   6-methyl-trans-oct-2-enoyl-ACP + proton + Nicotinamide adenine dinucleotide - reduced => 6-methyl-octanoyl-ACP + Nicotinamide adenine dinucleotide  (cytosol)
   Genes: F515_RS42765
   MetaNetX MNXR27708

35. 6-methyl-octanoyl-ACPmalonyl-[acyl-carrier-protein] C-acyltransferase (decarboxylating), EC 2.3.1.41
   6-methyl-octanoyl-ACP + proton + Malonyl-[acyl-carrier protein] => 8-methyl-3-oxo-decanoyl-ACP + acyl carrier protein + Carbon dioxide  (cytosol)
   Genes: F515_RS40240 and F515_RS40260
   MetaNetX MNXR47556

36. 8-methyl-3-oxo-decanoyl-ACPNADP+ oxidoreductase, EC 1.1.1.100
   8-methyl-3-oxo-decanoyl-ACP + proton + Nicotinamide adenine dinucleotide phosphate - reduced <=> 8-methyl-3-hydroxy-decanoyl-ACP + Nicotinamide adenine dinucleotide phosphate  (cytosol)
   Genes: F515_RS40250
   MetaNetX MNXR27642

37. 8-methyl-3-hydroxy-decanoyl-ACP hydro-lyase, EC 4.2.1.59
   8-methyl-3-hydroxy-decanoyl-ACP => 8-methyl-trans-dec-2-enoyl-ACP + Water  (cytosol)
   MetaNetX MNXR27643

38. 8-methyl-trans-dec-2-enoyl-ACPNAD+ oxidoreductase (A-specific), EC 1.3.1.9
   8-methyl-trans-dec-2-enoyl-ACP + proton + Nicotinamide adenine dinucleotide - reduced => 8-methyl-decanoyl-ACP + Nicotinamide adenine dinucleotide  (cytosol)
   Genes: F515_RS42765
   MetaNetX MNXR27709

39. 8-methyl-decanoyl-ACPmalonyl-[acyl-carrier-protein] C-acyltransferase (decarboxylating), EC 2.3.1.41
   8-methyl-decanoyl-ACP + proton + Malonyl-[acyl-carrier protein] => 10-methyl-3-oxo-dodecanoyl-ACP + acyl carrier protein + Carbon dioxide  (cytosol)
   Genes: F515_RS40260 and F515_RS40240
   MetaNetX MNXR47557

40. 10-methyl-3-oxo-dodecanoyl-ACPNADP+ oxidoreductase, EC 1.1.1.100
   10-methyl-3-oxo-dodecanoyl-ACP + proton + Nicotinamide adenine dinucleotide phosphate - reduced <=> 10-methyl-3-hydroxy-dodecanoyl-ACP + Nicotinamide adenine dinucleotide phosphate  (cytosol)
   Genes: F515_RS40250
   MetaNetX MNXR27646

41. 10-methyl-3-hydroxy-dodecanoyl-ACP hydro-lyase, EC 4.2.1.59
   10-methyl-3-hydroxy-dodecanoyl-ACP => 10-methyl-trans-dodec-2-enoyl-ACP + Water  (cytosol)
   MetaNetX MNXR27647

42. 10-methyl-trans-dodec-2-enoyl-ACPNAD+ oxidoreductase (A-specific), EC 1.3.1.9
   10-methyl-trans-dodec-2-enoyl-ACP + proton + Nicotinamide adenine dinucleotide - reduced => 10-methyl-dodecanoyl-ACP + Nicotinamide adenine dinucleotide  (cytosol)
   Genes: F515_RS42765
   MetaNetX MNXR27710

43. 10-methyl-dodecanoyl-ACPmalonyl-[acyl-carrier-protein] C-acyltransferase (decarboxylating), EC 2.3.1.41
   10-methyl-dodecanoyl-ACP + proton + Malonyl-[acyl-carrier protein] => 12-methyl-3-oxo-tetra-decanoyl-ACP + acyl carrier protein + Carbon dioxide  (cytosol)
   Genes: F515_RS40260 and F515_RS40240
   MetaNetX MNXR47558

44. 12-methyl-3-oxo-tetra-decanoyl-ACPNADP+ oxidoreductase, EC 1.1.1.100
   12-methyl-3-oxo-tetra-decanoyl-ACP + proton + Nicotinamide adenine dinucleotide phosphate - reduced <=> 12-methyl-3-hydroxy-tetra-decanoyl-ACP + Nicotinamide adenine dinucleotide phosphate  (cytosol)
   Genes: F515_RS40250
   MetaNetX MNXR27650

45. 12-methyl-3-hydroxy-tetra-decanoyl-ACP hydro-lyase, EC 4.2.1.59
   12-methyl-3-hydroxy-tetra-decanoyl-ACP => 12-methyl-trans-tetra-dec-2-enoyl-ACP + Water  (cytosol)
   MetaNetX MNXR27651

46. 12-methyl-trans-tetra-dec-2-enoyl-ACPNAD+ oxidoreductase (A-specific), EC 1.3.1.9
   12-methyl-trans-tetra-dec-2-enoyl-ACP + proton + Nicotinamide adenine dinucleotide - reduced => 12-methyl-tetra-decanoyl-ACP + Nicotinamide adenine dinucleotide  (cytosol)
   Genes: F515_RS42765
   MetaNetX MNXR27711

47. 12-methyl-tetra-decanoyl-ACPmalonyl-[acyl-carrier-protein] C-acyltransferase (decarboxylating), EC 2.3.1.41
   12-methyl-tetra-decanoyl-ACP + proton + Malonyl-[acyl-carrier protein] => 14-methyl-3-oxo-hexa-decanoyl-ACP + acyl carrier protein + Carbon dioxide  (cytosol)
   Genes: F515_RS40260 and F515_RS40240
   MetaNetX MNXR47559

48. 14-methyl-3-oxo-hexa-decanoyl-ACPNADP+ oxidoreductase, EC 1.1.1.100
   14-methyl-3-oxo-hexa-decanoyl-ACP + proton + Nicotinamide adenine dinucleotide phosphate - reduced <=> 14-methyl-3-hydroxy-hexa-decanoyl-ACP + Nicotinamide adenine dinucleotide phosphate  (cytosol)
   Genes: F515_RS40250
   MetaNetX MNXR27654

49. 14-methyl-3-hydroxy-hexa-decanoyl-ACP hydro-lyase, EC 4.2.1.59
   14-methyl-3-hydroxy-hexa-decanoyl-ACP => 14-methyl-trans-hexa-dec-2-enoyl-ACP + Water  (cytosol)
   MetaNetX MNXR27655

50. 14-methyl-trans-hexa-dec-2-enoyl-ACPNAD+ oxidoreductase (A-specific), EC 1.3.1.9
   14-methyl-trans-hexa-dec-2-enoyl-ACP + proton + Nicotinamide adenine dinucleotide - reduced => 14-methyl-hexa-decanoyl-ACP + Nicotinamide adenine dinucleotide  (cytosol)
   Genes: F515_RS42765
   MetaNetX MNXR27712

51. 10-methyl-trans-undec-2-enoyl-ACPNAD+ oxidoreductase (A-specific), EC 1.3.1.9
   10-methyl-trans-undec-2-enoyl-ACP + proton + Nicotinamide adenine dinucleotide - reduced => 10-methyl-undecanoyl-ACP + Nicotinamide adenine dinucleotide  (cytosol)
   Genes: F515_RS42765
   MetaNetX MNXR27722

52. 10-methyl-undecanoyl-ACPmalonyl-[acyl-carrier-protein] C-acyltransferase (decarboxylating), EC 2.3.1.41
   10-methyl-undecanoyl-ACP + proton + Malonyl-[acyl-carrier protein] => 12-methyl-3-oxo-tridecanoyl-ACP + acyl carrier protein + Carbon dioxide  (cytosol)
   Genes: F515_RS40240 and F515_RS40260
   MetaNetX MNXR47572

53. 12-methyl-3-oxo-tridecanoyl-ACPNADP+ oxidoreductase, EC 1.1.1.100
   12-methyl-3-oxo-tridecanoyl-ACP + proton + Nicotinamide adenine dinucleotide phosphate - reduced <=> 12-methyl-3-hydroxy-tridecanoyl-ACP + Nicotinamide adenine dinucleotide phosphate  (cytosol)
   Genes: F515_RS40250
   MetaNetX MNXR27700

54. 12-methyl-trans-tridec-2-enoyl-ACPNAD+ oxidoreductase (A-specific), EC 1.3.1.9
   12-methyl-trans-tridec-2-enoyl-ACP + proton + Nicotinamide adenine dinucleotide - reduced => 12-methyl-tridecanoyl-ACP + Nicotinamide adenine dinucleotide  (cytosol)
   Genes: F515_RS42765
   MetaNetX MNXR27723

55. 12-methyl-tridecanoyl-ACPmalonyl-[acyl-carrier-protein] C-acyltransferase (decarboxylating), EC 2.3.1.41
   12-methyl-tridecanoyl-ACP + proton + Malonyl-[acyl-carrier protein] => 14-methyl-3-oxo-pentadecanoyl-ACP + acyl carrier protein + Carbon dioxide  (cytosol)
   Genes: F515_RS40240 and F515_RS40260
   MetaNetX MNXR47573

56. 14-methyl-3-oxo-pentadecanoyl-ACPNADP+ oxidoreductase, EC 1.1.1.100
   14-methyl-3-oxo-pentadecanoyl-ACP + proton + Nicotinamide adenine dinucleotide phosphate - reduced <=> 14-methyl-3-hydroxy-pentadecanoyl-ACP + Nicotinamide adenine dinucleotide phosphate  (cytosol)
   Genes: F515_RS40250
   MetaNetX MNXR27704

57. 14-methyl-trans-pentadec-2-enoyl-ACPNAD+ oxidoreductase (A-specific), EC 1.3.1.9
   14-methyl-trans-pentadec-2-enoyl-ACP + proton + Nicotinamide adenine dinucleotide - reduced => 14-methyl-pentadecanoyl-ACP + Nicotinamide adenine dinucleotide  (cytosol)
   Genes: F515_RS42765
   MetaNetX MNXR27724

58. 4-methyl-trans-pent-2-enoyl-ACPNAD+ oxidoreductase (A-specific), EC 1.3.1.9
   4-methyl-trans-pent-2-enoyl-ACP + proton + Nicotinamide adenine dinucleotide - reduced => 4-methyl-pentanoyl-ACP + Nicotinamide adenine dinucleotide  (cytosol)
   Genes: F515_RS42765
   MetaNetX MNXR27719

59. 4-methyl-pentanoyl-ACPmalonyl-[acyl-carrier-protein] C-acyltransferase (decarboxylating), EC 2.3.1.41
   4-methyl-pentanoyl-ACP + proton + Malonyl-[acyl-carrier protein] => 6-methyl-3-oxo-heptanoyl-ACP + acyl carrier protein + Carbon dioxide  (cytosol)
   Genes: F515_RS40240 and F515_RS40260
   MetaNetX MNXR47569

60. 6-methyl-3-oxo-heptanoyl-ACPNADP+ oxidoreductase, EC 1.1.1.100
   6-methyl-3-oxo-heptanoyl-ACP + proton + Nicotinamide adenine dinucleotide phosphate - reduced <=> 6-methyl-3-hydroxy-heptanoyl-ACP + Nicotinamide adenine dinucleotide phosphate  (cytosol)
   Genes: F515_RS40250
   MetaNetX MNXR27688

61. 6-methyl-trans-hept-2-enoyl-ACPNAD+ oxidoreductase (A-specific), EC 1.3.1.9
   6-methyl-trans-hept-2-enoyl-ACP + proton + Nicotinamide adenine dinucleotide - reduced => 6-methyl-heptanoyl-ACP + Nicotinamide adenine dinucleotide  (cytosol)
   Genes: F515_RS42765
   MetaNetX MNXR27720

62. 6-methyl-heptanoyl-ACPmalonyl-[acyl-carrier-protein] C-acyltransferase (decarboxylating), EC 2.3.1.41
   6-methyl-heptanoyl-ACP + proton + Malonyl-[acyl-carrier protein] => 8-methyl-3-oxo-nonanoyl-ACP + acyl carrier protein + Carbon dioxide  (cytosol)
   Genes: F515_RS40240 and F515_RS40260
   MetaNetX MNXR47570

63. 8-methyl-3-oxo-nonanoyl-ACPNADP+ oxidoreductase, EC 1.1.1.100
   8-methyl-3-oxo-nonanoyl-ACP + proton + Nicotinamide adenine dinucleotide phosphate - reduced <=> 8-methyl-3-hydroxy-nonanoyl-ACP + Nicotinamide adenine dinucleotide phosphate  (cytosol)
   Genes: F515_RS40250
   MetaNetX MNXR27692

64. 8-methyl-trans-non-2-enoyl-ACPNAD+ oxidoreductase (A-specific), EC 1.3.1.9
   8-methyl-trans-non-2-enoyl-ACP + proton + Nicotinamide adenine dinucleotide - reduced => 8-methyl-nonanoyl-ACP + Nicotinamide adenine dinucleotide  (cytosol)
   Genes: F515_RS42765
   MetaNetX MNXR27721

65. 8-methyl-nonanoyl-ACPmalonyl-[acyl-carrier-protein] C-acyltransferase (decarboxylating), EC 2.3.1.41
   8-methyl-nonanoyl-ACP + proton + Malonyl-[acyl-carrier protein] => 10-methyl-3-oxo-undecanoyl-ACP + acyl carrier protein + Carbon dioxide  (cytosol)
   Genes: F515_RS40240 and F515_RS40260
   MetaNetX MNXR47571

66. 10-methyl-3-oxo-undecanoyl-ACPNADP+ oxidoreductase, EC 1.1.1.100
   10-methyl-3-oxo-undecanoyl-ACP + proton + Nicotinamide adenine dinucleotide phosphate - reduced <=> 10-methyl-3-hydroxy-undecanoyl-ACP + Nicotinamide adenine dinucleotide phosphate  (cytosol)
   Genes: F515_RS40250
   MetaNetX MNXR27696

67. 3-hydroxyacyl-CoA dehydratase (3-hydroxyisobutyryl-CoA), EC 4.2.1.17
   2-Methylprop-2-enoyl-CoA + Water => (S)-3-Hydroxyisobutyryl-CoA  (cytosol)
   Genes: F515_RS39245 or F515_RS28635
   MetaNetX MNXR32870

68. 2-Methylprop-2-enoyl-CoA (2-Methylbut-2-enoyl-CoA), EC 4.2.1.17
   2-methylcrotonoyl-CoA(4-) + Water <=> (2S,3S)-3-hydroxy-2-methylbutanoyl-CoA(4-)  (cytosol)
   Genes: F515_RS39245 or F515_RS28635
   MetaNetX MNXR1873

69. 3-hydroxyacyl-CoA dehydrogenase (2-Methylacetoacetyl-CoA), EC 1.1.1.35
   (2S,3S)-3-hydroxy-2-methylbutanoyl-CoA(4-) + Nicotinamide adenine dinucleotide <=> 2-methylacetoacetyl-CoA(4-) + proton + Nicotinamide adenine dinucleotide - reduced  (cytosol)
   Genes: ((F515_RS28635 or F515_RS39245) and unknown gene) or (F515_RS39245 or F515_RS28635)
   MetaNetX MNXR2909

70. Fatty-Acid- Coenzyme A Ligase (Tetradecanoate), EC 6.2.1.3
   ATP + Coenzyme A + tetradecanoate (n-C14:0) => AMP + Diphosphate + Tetradecanoyl-CoA (n-C14:0CoA)  (cytosol)
   Genes: WP_001532413.1 or F515_RS43350

71. C160 Fatty Acid Activation, EC 6.2.1.3
   ATP + Coenzyme A + Hexadecanoate (n-C16:0) => AMP + Palmitoyl-CoA (n-C16:0CoA) + Diphosphate  (cytosol)
   Genes: WP_001532413.1 or F515_RS43350

72. Fatty-Acid- Coenzyme A Ligase (Hexadecenoate)
   ATP + Coenzyme A + Hexadecenoate (n-C16:1) <=> AMP + Hexadecenoyl-CoA (n-C16:1CoA) + Diphosphate  (cytosol)
   Genes: WP_001532413.1 or F515_RS43350
   MetaNetX MNXR99156

73. C180 Fatty Acid Activation, EC 6.2.1.3
   ATP + Coenzyme A + octadecanoate (n-C18:0) => AMP + Diphosphate + Stearoyl-CoA (n-C18:0CoA)  (cytosol)
   Genes: WP_001532413.1 or F515_RS43350

74. C181 Fatty Acid Activation, EC 6.2.1.3
   ATP + Coenzyme A + octadecenoate (n-C18:1) => AMP + Octadecenoyl-CoA (n-C18:1CoA) + Diphosphate  (cytosol)
   Genes: F515_RS43350 or WP_001532413.1

75. fatty-acid--CoA ligase (ANTEISO15), EC 6.2.1.3
   ATP + Coenzyme A + Fatty acid (Anteiso-C15:0) <=> fa4coa,Anteiso-C15:0 CoA Anteisopentadecanoyl-CoA + AMP + Diphosphate  (cytosol)
   Genes: F515_RS43350 or WP_001532413.1
   MetaNetX MNXR27602

76. fatty-acid--CoA ligase (ANTEISO17), EC 6.2.1.3
   ATP + Coenzyme A + Fatty acid (Anteiso-C17:0) <=> fa12coa,Anteiso-C17:0 CoA Anteisoheptadecanoyl-CoA + AMP + Diphosphate  (cytosol)
   Genes: F515_RS43350 or WP_001532413.1
   MetaNetX MNXR27605

77. fatty-acid--CoA ligase (ISO14), EC 6.2.1.3
   ATP + Coenzyme A + Fatty acid (Iso-C14:0) <=> AMP + fa1coa,Iso-C14:0 CoA Isotetradecanoyl-CoA + Diphosphate  (cytosol)
   Genes: F515_RS43350 or WP_001532413.1
   MetaNetX MNXR27601

78. fatty-acid--CoA ligase (ISO15), EC 6.2.1.3
   ATP + Coenzyme A + Fatty acid (Iso-C15:0) <=> AMP + fa3coa,Iso-C15:0 CoA Isopentadecanoyl-CoA + Diphosphate  (cytosol)
   Genes: WP_001532413.1 or F515_RS43350
   MetaNetX MNXR27603

79. fatty-acid--CoA ligase (ISO16), EC 6.2.1.3
   ATP + Coenzyme A + Fatty acid (iso-C16:0) <=> AMP + fa6coa,Iso-C16:0 CoA Isohexadecanoyl-CoA + Diphosphate  (cytosol)
   Genes: F515_RS43350 or WP_001532413.1
   MetaNetX MNXR27604

80. fatty-acid--CoA ligase (ISO17), EC 6.2.1.3
   ATP + Coenzyme A + Fatty acid (Iso-C17:0) <=> AMP + fa11coa, Iso-C17:0 CoA Isoheptadecanoyl-CoA + Diphosphate  (cytosol)
   Genes: F515_RS43350 or WP_001532413.1
   MetaNetX MNXR27606

81. 3-hydroxyacyl-CoA dehydrogenase (acetoacetyl-CoA), EC 1.1.1.35
   Acetoacetyl-CoA + proton + Nicotinamide adenine dinucleotide - reduced <=> (S)-3-hydroxybutanoyl-CoA(4-) + Nicotinamide adenine dinucleotide  (cytosol)
   Genes: (unknown gene and (F515_RS39245 or F515_RS28635)) or (F515_RS39245 or F515_RS28635)
   MetaNetX MNXR2899

82. 3-hydroxyacyl-CoA dehydratase (3-hydroxybutanoyl-CoA), EC 4.2.1.17
   (S)-3-hydroxybutanoyl-CoA(4-) <=> crotonoyl-CoA(4-) + Water  (cytosol)
   Genes: F515_RS28635 or F515_RS39245
   MetaNetX MNXR1863

83. 3-hydroxyacyl-CoA dehydrogenase (3-oxohexanoyl-CoA), EC 1.1.1.35
   3-Oxohexanoyl-CoA + proton + Nicotinamide adenine dinucleotide - reduced <=> (S)-3-Hydroxyhexanoyl-CoA + Nicotinamide adenine dinucleotide  (cytosol)
   Genes: ((F515_RS39245 or F515_RS28635) and unknown gene) or (F515_RS39245 or F515_RS28635)
   MetaNetX MNXR2901

84. 3-hydroxyacyl-CoA dehydrogenase (3-oxooctanoyl-CoA), EC 1.1.1.35
   3-Oxooctanoyl-CoA + proton + Nicotinamide adenine dinucleotide - reduced <=> (S)-3-Hydroxyoctanoyl-CoA + Nicotinamide adenine dinucleotide  (cytosol)
   Genes: ((F515_RS39245 or F515_RS28635) and unknown gene) or (F515_RS39245 or F515_RS28635)
   MetaNetX MNXR2902

85. 3-hydroxyacyl-CoA dehydratase (3-hydroxyoctanoyl-CoA), EC 4.2.1.17
   (S)-3-Hydroxyoctanoyl-CoA <=> Water + trans-Oct-2-enoyl-CoA  (cytosol)
   Genes: F515_RS39245 or F515_RS28635
   MetaNetX MNXR1867

86. 3-hydroxyacyl-CoA dehydrogenase (3-oxodecanoyl-CoA), EC 1.1.1.35
   3-Oxodecanoyl-CoA + proton + Nicotinamide adenine dinucleotide - reduced <=> (S)-3-Hydroxydecanoyl-CoA + Nicotinamide adenine dinucleotide  (cytosol)
   Genes: ((F515_RS39245 or F515_RS28635) and unknown gene) or (F515_RS39245 or F515_RS28635)
   MetaNetX MNXR2903

87. 3-hydroxyacyl-CoA dehydratase (3-hydroxydecanoyl-CoA), EC 4.2.1.17
   (S)-3-Hydroxydecanoyl-CoA <=> trans-Dec-2-enoyl-CoA + Water  (cytosol)
   Genes: F515_RS39245 or F515_RS28635
   MetaNetX MNXR1868

88. 3-hydroxyacyl-CoA dehydrogenase (3-oxododecanoyl-CoA), EC 1.1.1.35
   3-Oxododecanoyl-CoA + proton + Nicotinamide adenine dinucleotide - reduced <=> (S)-3-Hydroxydodecanoyl-CoA + Nicotinamide adenine dinucleotide  (cytosol)
   Genes: (unknown gene and (F515_RS28635 or F515_RS39245)) or (F515_RS28635 or F515_RS39245)
   MetaNetX MNXR2904

89. 3-hydroxyacyl-CoA dehydratase (3-hydroxydodecanoyl-CoA), EC 4.2.1.17
   (S)-3-Hydroxydodecanoyl-CoA <=> trans-Dodec-2-enoyl-CoA + Water  (cytosol)
   Genes: F515_RS28635 or F515_RS39245
   MetaNetX MNXR1869

90. 3-hydroxyacyl-CoA dehydrogenase (3-oxotetradecanoyl-CoA), EC 1.1.1.35
   3-Oxotetradecanoyl-CoA + proton + Nicotinamide adenine dinucleotide - reduced <=> (S)-3-Hydroxytetradecanoyl-CoA + Nicotinamide adenine dinucleotide  (cytosol)
   Genes: (unknown gene and (F515_RS39245 or F515_RS28635)) or (F515_RS28635 or F515_RS39245)
   MetaNetX MNXR2905

91. 3-hydroxyacyl-CoA dehydratase (3-hydroxytetradecanoyl-CoA), EC 4.2.1.17
   (S)-3-Hydroxytetradecanoyl-CoA <=> Water + trans-Tetradec-2-enoyl-CoA  (cytosol)
   Genes: F515_RS28635 or F515_RS39245
   MetaNetX MNXR1870

92. 3-hydroxyacyl-CoA dehydrogenase (3-oxohexadecanoyl-CoA), EC 1.1.1.35
   3-oxopalmitoyl-CoA(4-) + proton + Nicotinamide adenine dinucleotide - reduced <=> (S)-3-Hydroxyhexadecanoyl-CoA + Nicotinamide adenine dinucleotide  (cytosol)
   Genes: (unknown gene and (F515_RS39245 or F515_RS28635)) or (F515_RS39245 or F515_RS28635)
   MetaNetX MNXR2906

93. 3-hydroxyacyl-CoA dehydratase (3-hydroxyhexadecanoyl-CoA), EC 4.2.1.17
   (S)-3-Hydroxyhexadecanoyl-CoA <=> Water + trans-Hexadec-2-enoyl-CoA  (cytosol)
   Genes: F515_RS28635 or F515_RS39245
   MetaNetX MNXR1871

94. 3-hydroxyadipyl-CoA dehydrogenase (NADH), EC 1.1.1.35
   (3S)-3-Hydroxyadipyl-CoA + Nicotinamide adenine dinucleotide => proton + Nicotinamide adenine dinucleotide - reduced + 3-Oxoadipyl-CoA  (cytosol)
   Genes: (unknown gene and (F515_RS28635 or F515_RS39245)) or (F515_RS39245 or F515_RS28635)
   MetaNetX MNXR60328

95. beta-ketoacyl-ACP synthase, EC 2.3.1.41
   Acetyl-ACP + proton + Malonyl-[acyl-carrier protein] => acyl carrier protein + Acetoacetyl-ACP + Carbon dioxide  (cytosol)
   Genes: (F515_RS40240 and F515_RS40260) or F515_RS39295
   MetaNetX MNXR83172

96. 3-oxoacyl-[acyl-carrier-protein] reductase (n-C4:0), EC 1.1.1.100
   Acetoacetyl-ACP + proton + Nicotinamide adenine dinucleotide phosphate - reduced <=> (3R)-3-Hydroxyacyl-[acyl-carrier protein] + Nicotinamide adenine dinucleotide phosphate  (cytosol)
   Genes: F515_RS40250
   MetaNetX MNXR74285

97. 3-hydroxyacyl-[acyl-carrier-protein] dehydratase (n-C4:0), EC 4.2.1.59
   (3R)-3-Hydroxyacyl-[acyl-carrier protein] => But-2-enoyl-[acyl-carrier protein] + Water  (cytosol)
   MetaNetX MNXR71008

98. enoyl-[acyl-carrier-protein] reductase (NADH) (n-C4:0), EC 1.3.1.9
   But-2-enoyl-[acyl-carrier protein] + proton + Nicotinamide adenine dinucleotide - reduced => Butyryl-ACP (n-C4:0ACP) + Nicotinamide adenine dinucleotide  (cytosol)
   Genes: F515_RS42765

99. 3-oxoacyl-[acyl-carrier-protein] synthase (n-C6:0), EC 2.3.1.41
   Butyryl-ACP (n-C4:0ACP) + proton + Malonyl-[acyl-carrier protein] => 3-Oxohexanoyl-[acyl-carrier protein] + acyl carrier protein + Carbon dioxide  (cytosol)
   Genes: (F515_RS40260 and F515_RS40240) or F515_RS39295
   MetaNetX MNXR81385

100. 3-oxoacyl-[acyl-carrier-protein] reductase (n-C6:0), EC 1.1.1.100
   3-Oxohexanoyl-[acyl-carrier protein] + proton + Nicotinamide adenine dinucleotide phosphate - reduced <=> (R)-3-Hydroxyhexanoyl-[acyl-carrier protein] + Nicotinamide adenine dinucleotide phosphate  (cytosol)
   Genes: F515_RS40250
   MetaNetX MNXR68190

101. 3-hydroxyacyl-[acyl-carrier-protein] dehydratase (n-C6:0), EC 4.2.1.59
   (R)-3-Hydroxyhexanoyl-[acyl-carrier protein] => Water + trans-Hex-2-enoyl-[acyl-carrier protein]  (cytosol)
   MetaNetX MNXR68177

102. enoyl-[acyl-carrier-protein] reductase (NADH) (n-C6:0), EC 1.3.1.9
   proton + Nicotinamide adenine dinucleotide - reduced + trans-Hex-2-enoyl-[acyl-carrier protein] => Hexanoyl-ACP (n-C6:0ACP) + Nicotinamide adenine dinucleotide  (cytosol)
   Genes: F515_RS42765
   MetaNetX MNXR68780

103. 3-oxoacyl-[acyl-carrier-protein] synthase (n-C8:0), EC 2.3.1.41
   proton + Hexanoyl-ACP (n-C6:0ACP) + Malonyl-[acyl-carrier protein] => 3-Oxooctanoyl-[acyl-carrier protein] + acyl carrier protein + Carbon dioxide  (cytosol)
   Genes: (F515_RS40260 and F515_RS40240) or F515_RS39295
   MetaNetX MNXR81386

104. 3-oxoacyl-[acyl-carrier-protein] reductase (n-C8:0), EC 1.1.1.100
   3-Oxooctanoyl-[acyl-carrier protein] + proton + Nicotinamide adenine dinucleotide phosphate - reduced <=> (R)-3-Hydroxyoctanoyl-[acyl-carrier protein] + Nicotinamide adenine dinucleotide phosphate  (cytosol)
   Genes: F515_RS40250
   MetaNetX MNXR68191

105. 3-hydroxyacyl-[acyl-carrier-protein] dehydratase (n-C8:0), EC 4.2.1.59
   (R)-3-Hydroxyoctanoyl-[acyl-carrier protein] => Water + trans-Oct-2-enoyl-[acyl-carrier protein]  (cytosol)
   MetaNetX MNXR68178

106. enoyl-[acyl-carrier-protein] reductase (NADH) (n-C8:0), EC 1.3.1.9
   proton + Nicotinamide adenine dinucleotide - reduced + trans-Oct-2-enoyl-[acyl-carrier protein] => Nicotinamide adenine dinucleotide + Octanoyl-ACP (n-C8:0ACP)  (cytosol)
   Genes: F515_RS42765
   MetaNetX MNXR68782

107. 3-oxoacyl-[acyl-carrier-protein] synthase (n-C10:0), EC 2.3.1.41
   proton + Malonyl-[acyl-carrier protein] + Octanoyl-ACP (n-C8:0ACP) => 3-Oxodecanoyl-[acyl-carrier protein] + acyl carrier protein + Carbon dioxide  (cytosol)
   Genes: (F515_RS40260 and F515_RS40240) or F515_RS39295
   MetaNetX MNXR81380

108. 3-oxoacyl-[acyl-carrier-protein] reductase (n-C10:0), EC 1.1.1.100
   3-Oxodecanoyl-[acyl-carrier protein] + proton + Nicotinamide adenine dinucleotide phosphate - reduced <=> (R)-3-Hydroxydecanoyl-[acyl-carrier protein] + Nicotinamide adenine dinucleotide phosphate  (cytosol)
   Genes: F515_RS40250
   MetaNetX MNXR68183

109. 3-hydroxyacyl-[acyl-carrier-protein] dehydratase (n-C10:0), EC 4.2.1.59
   (R)-3-Hydroxydecanoyl-[acyl-carrier protein] => Water + trans-Dec-2-enoyl-[acyl-carrier protein]  (cytosol)
   MetaNetX MNXR68167

110. enoyl-[acyl-carrier-protein] reductase (NADH) (n-C10:0), EC 1.3.1.9
   proton + Nicotinamide adenine dinucleotide - reduced + trans-Dec-2-enoyl-[acyl-carrier protein] => Decanoyl-ACP (n-C10:0ACP) + Nicotinamide adenine dinucleotide  (cytosol)
   Genes: F515_RS42765
   MetaNetX MNXR68768

111. 3-oxoacyl-[acyl-carrier-protein] synthase (n-C12:0), EC 2.3.1.41
   Decanoyl-ACP (n-C10:0ACP) + proton + Malonyl-[acyl-carrier protein] => 3-Oxododecanoyl-[acyl-carrier protein] + acyl carrier protein + Carbon dioxide  (cytosol)
   Genes: (F515_RS40240 and F515_RS40260) or F515_RS39295
   MetaNetX MNXR81381

112. 3-oxoacyl-[acyl-carrier-protein] reductase (n-C12:0), EC 1.1.1.100
   3-Oxododecanoyl-[acyl-carrier protein] + proton + Nicotinamide adenine dinucleotide phosphate - reduced <=> (R)-3-Hydroxydodecanoyl-[acyl-carrier protein] + Nicotinamide adenine dinucleotide phosphate  (cytosol)
   Genes: F515_RS40250
   MetaNetX MNXR68184

113. 3-hydroxyacyl-[acyl-carrier-protein] dehydratase (n-C12:0), EC 4.2.1.59
   (R)-3-Hydroxydodecanoyl-[acyl-carrier protein] => Water + trans-Dodec-2-enoyl-[acyl-carrier protein]  (cytosol)
   MetaNetX MNXR68168

114. enoyl-[acyl-carrier-protein] reductase (NADH) (n-C12:0), EC 1.3.1.9
   proton + Nicotinamide adenine dinucleotide - reduced + trans-Dodec-2-enoyl-[acyl-carrier protein] => Dodecanoyl-ACP (n-C12:0ACP) + Nicotinamide adenine dinucleotide  (cytosol)
   Genes: F515_RS42765
   MetaNetX MNXR68770

115. 3-oxoacyl-[acyl-carrier-protein] synthase (n-C14:0), EC 2.3.1.41
   Dodecanoyl-ACP (n-C12:0ACP) + proton + Malonyl-[acyl-carrier protein] => 3-Oxotetradecanoyl-[acyl-carrier protein] + acyl carrier protein + Carbon dioxide  (cytosol)
   Genes: (F515_RS40260 and F515_RS40240) or F515_RS39295
   MetaNetX MNXR81382

116. 3-oxoacyl-[acyl-carrier-protein] reductase (n-C14:0), EC 1.1.1.100
   3-Oxotetradecanoyl-[acyl-carrier protein] + proton + Nicotinamide adenine dinucleotide phosphate - reduced <=> (R)-3-Hydroxytetradecanoyl-[acyl-carrier protein] + Nicotinamide adenine dinucleotide phosphate  (cytosol)
   Genes: F515_RS40250
   MetaNetX MNXR68185

117. 3-hydroxyacyl-[acyl-carrier-protein] dehydratase (n-C14:0), EC 4.2.1.59
   (R)-3-Hydroxytetradecanoyl-[acyl-carrier protein] => Water + trans-Tetradec-2-enoyl-[acyl-carrier protein]  (cytosol)
   MetaNetX MNXR68170

118. enoyl-[acyl-carrier-protein] reductase (NADH) (n-C14:0), EC 1.3.1.9
   proton + Nicotinamide adenine dinucleotide - reduced + trans-Tetradec-2-enoyl-[acyl-carrier protein] => Myristoyl-ACP (n-C14:0ACP) + Nicotinamide adenine dinucleotide  (cytosol)
   Genes: F515_RS42765
   MetaNetX MNXR68773

119. 3-oxoacyl-[acyl-carrier-protein] synthase (n-C16:0), EC 2.3.1.41
   proton + Malonyl-[acyl-carrier protein] + Myristoyl-ACP (n-C14:0ACP) => 3-Oxohexadecanoyl-[acyl-carrier protein] + acyl carrier protein + Carbon dioxide  (cytosol)
   Genes: (F515_RS40240 and F515_RS40260) or F515_RS39295
   MetaNetX MNXR81383

120. 3-oxoacyl-[acyl-carrier-protein] reductase (n-C16:0), EC 1.1.1.100
   3-Oxohexadecanoyl-[acyl-carrier protein] + proton + Nicotinamide adenine dinucleotide phosphate - reduced <=> R-3-hydroxypalmitoyl-[acyl-carrier protein] + Nicotinamide adenine dinucleotide phosphate  (cytosol)
   Genes: F515_RS40250
   MetaNetX MNXR68186

121. 3-hydroxyacyl-[acyl-carrier-protein] dehydratase (n-C16:0), EC 4.2.1.59
   R-3-hydroxypalmitoyl-[acyl-carrier protein] => Water + trans-Hexadec-2-enoyl-[acyl-carrier protein]  (cytosol)
   MetaNetX MNXR68172

122. enoyl-[acyl-carrier-protein] reductase (NADH) (n-C16:0), EC 1.3.1.9
   proton + Nicotinamide adenine dinucleotide - reduced + trans-Hexadec-2-enoyl-[acyl-carrier protein] => Nicotinamide adenine dinucleotide + Palmitoyl-ACP (n-C16:0ACP)  (cytosol)
   Genes: F515_RS42765
   MetaNetX MNXR74372

123. 3-oxoacyl-[acyl-carrier-protein] synthase (n-C18:0), EC 2.3.1.41
   proton + Malonyl-[acyl-carrier protein] + Palmitoyl-ACP (n-C16:0ACP) => 3-Oxooctadecanoyl-[acyl-carrier protein] + acyl carrier protein + Carbon dioxide  (cytosol)
   Genes: F515_RS40240 and F515_RS40260
   MetaNetX MNXR79893

124. 3-oxoacyl-[acyl-carrier-protein] reductase (n-C18:0), EC 1.1.1.100
   3-Oxooctadecanoyl-[acyl-carrier protein] + proton + Nicotinamide adenine dinucleotide phosphate - reduced <=> (R)-3-Hydroxyoctadecanoyl-[acyl-carrier protein] + Nicotinamide adenine dinucleotide phosphate  (cytosol)
   Genes: F515_RS40250
   MetaNetX MNXR27735

125. 3-hydroxyacyl-[acyl-carrier-protein] dehydratase (n-C18:0), EC 4.2.1.59
   (R)-3-Hydroxyoctadecanoyl-[acyl-carrier protein] => Water + trans-octadec-2-enoyl-[acyl-carrier protein]  (cytosol)
   MetaNetX MNXR27736

126. enoyl-[acyl-carrier-protein] reductase (NADH) (n-C18:0), EC 1.3.1.9
   proton + Nicotinamide adenine dinucleotide - reduced + trans-octadec-2-enoyl-[acyl-carrier protein] => Nicotinamide adenine dinucleotide + Octadecanoyl-ACP (n-C18:0ACP)  (cytosol)
   Genes: F515_RS42765
   MetaNetX MNXR27738

127. Palmitoyl Coenzyme A Hydrolase
   docosanoylcoa + Water <=> Coenzyme A + Behenic acid + proton  (cytosol)
   Genes: F515_RS27520 or WP_000425488.1
   MetaNetX MNXR103463

128. Palmitoyl Coenzyme A Hydrolase, EC 3.1.2.2
   Water + tetracosanoyl-CoA (n-C24:0CoA) <=> Coenzyme A + proton + lignocerate  (cytosol)
   Genes: F515_RS27520 or WP_000425488.1

129. RE3237
   Water + nervonyl coenzyme A <=> Coenzyme A + proton + nervonate  (cytosol)
   Genes: F515_RS27520 or WP_000425488.1
   MetaNetX MNXR103843

130. RE3238
   11-cis-eicosenoyl-CoA + Water <=> Eicosenoic acid + Coenzyme A + proton  (cytosol)
   Genes: WP_000425488.1 or F515_RS27520
   MetaNetX MNXR103844

131. RE3239
   cis-13-docosenoyl-CoA + Water <=> Coenzyme A + docosenoic acid (C22:1) + proton  (cytosol)
   Genes: WP_000425488.1 or F515_RS27520
   MetaNetX MNXR103845

Subsystem: Fatty acid synthesis